Cardiolipin Biosynthesis CL(i-12:0/13:0/21:0/21:0) (SMP0228024)

Organism: Homo sapiens
Category: Metabolite Pathway / Metabolic

Summary
Cardiolipin (CL) is an important component of the inner mitochondrial membrane where it constitutes about 20% of the total lipid composition. It is essential for the optimal function of numerous enzymes that are involved in mitochondrial energy metabolism (Wikipedia). Cardiolipin biosynthesis occurs mainly in the mitochondria, but there also exists an alternative synthesis route for CDP-diacylglycerol that takes place in the endoplasmic reticulum. This second route may supplement this pathway. All membrane-localized enzymes are coloured dark green in the image. First, dihydroxyacetone phosphate (or glycerone phosphate) from glycolysis is used by the cytosolic enzyme glycerol-3-phosphate dehydrogenase [NAD(+)] to synthesize sn-glycerol 3-phosphate. Second, the mitochondrial outer membrane enzyme glycerol-3-phosphate acyltransferase esterifies an acyl-group to the sn-1 position of sn-glycerol 3-phosphate to form 1-acyl-sn-glycerol 3-phosphate (lysophosphatidic acid or LPA). Third, the enzyme 1-acyl-sn-glycerol-3-phosphate acyltransferase converts LPA into phosphatidic acid (PA or 1,2-diacyl-sn-glycerol 3-phosphate) by esterifying an acyl-group to the sn-2 position of the glycerol backbone. PA is then transferred to the inner mitochondrial membrane to continue cardiolipin synthesis. Fourth, magnesium-dependent phosphatidate cytidylyltransferase catalyzes the conversion of PA into CDP-diacylglycerol. Fifth, CDP-diacylglycerol--glycerol-3-phosphate 3-phosphatidyltransferase synthesizes phosphatidylglycerophosphate (PGP). Sixth, phosphatidylglycerophosphatase and protein-tyrosine phosphatase dephosphorylates PGP to form phosphatidylglycerol (PG). Last, cardiolipin synthase catalyzes the synthesis of cardiolipin by transferring a phosphatidyl group from a second CDP-diacylglycerol to PG. It requires a divalent metal cation cofactor.

Reactions among these elements
1. Dihydroxyacetone phosphate + NADH => Glycerol 3-phosphate + NAD; catalysed by Glycerol-3-phosphate dehydrogenase [NAD(+)], cytoplasmic (GPD1)
2. Isododecanoyl-CoA + Glycerol 3-phosphate => Coenzyme A + LysoPA(i-12:0/0:0); catalysed by Glycerol-3-phosphate acyltransferase (GPAM)

Proteins
Glycerol-3-phosphate dehydrogenase [NAD(+)], cytoplasmic (GPD1, P21695); 1-Acyl-sn-glycerol-3-phosphate acyltransferase epsilon (AGPAT5, Q9NUQ2); Phosphatidate cytidylyltransferase 2 (CDS2, O95674); CDP-diacylglycerol--glycerol-3-phosphate 3-phosphatidyltransferase, mitochondrial (PGS1, Q32NB8); Phosphatidylglycerophosphatase and protein-tyrosine phosphatase 1 (PTPMT1, Q8WUK0); Cardiolipin synthase (CRLS1, Q9UJA2); Glycerol-3-phosphate acyltransferase

Genes in the diagram
GPAM

Metabolites
Coenzyme A; Cytidine monophosphate; Cytidine triphosphate; Dihydroxyacetone phosphate; Glycerol 3-phosphate; Hydrogen Ion; Isododecanoyl-CoA; LysoPA(i-12:0/0:0); NAD; NADH; PG(16:0/16:0); Phosphate; Pyrophosphate; Tridecanoyl-CoA; Water

References
PMID 16678169, PMID 21173190, PMID 22409430, PMID 18238778, PMID 16460752, PMID 24549054, PMID 7772607, PMID 14702039, PMID 17974005